Glycerolipid metabolism in Homo sapiens
Subsystem of model_modified (SysBioChalmers/EnzymeConstrained_humanModels), a genome-scale metabolic model of Homo sapiens. It holds 73 reactions and 33 genes.

1. HMR_0453, EC 1.1.1.1, 1.1.1.2, 1.1.1.21, 1.1.1.72
   glyceraldehyde + H+ + NADPH <=> glycerol + NADP+  (cytosol)
   Genes: AKR1B1 or AKR1A1 or ADH5
   Evidence: PMID 11716357, 6753936, 6815419, 8916913, 9693960

2. HMR_0456, EC 1.2.1.3
   glyceraldehyde + H2O + NAD+ => glycerate + 2 H+ + NADH  (cytosol)
   Genes: ALDH3A2 or ALDH2 or ALDH1B1 or ALDH9A1
   Evidence: PMID 12705826, 170276, 6189823, 6285247, 8155713

3. HMR_0458, EC 1.1.1.1, 1.1.1.2, 1.1.1.21, 1.1.1.72
   glycerol + NADP+ => glyceraldehyde + H+ + NADPH  (mitochondria)
   Genes: AKR1B1 or AKR1A1 or ADH5
   Evidence: PMID 11716357, 6753936, 6815419, 8916913, 9693960

4. HMR_0459, EC 1.2.1.3
   glyceraldehyde + H2O + NAD+ => glycerate + 2 H+ + NADH  (mitochondria)
   Genes: ALDH3A2 or ALDH2 or ALDH1B1 or ALDH9A1
   Evidence: PMID 12705826, 170276, 6189823, 6285247, 8155713

5. HMR_0486, EC 2.3.1.15
   lauroyl-CoA + sn-glycerol-3-phosphate => 1-acylglycerol-3P-laur + CoA  (cytosol)
   Genes: GPAM or GPAT3 or GPAT4
   Evidence: PMID 12573444, 17170135, 17389595

6. HMR_0487, EC 2.3.1.15
   sn-glycerol-3-phosphate + tridecanoyl-CoA => 1-acylglycerol-3P-tridec + CoA  (cytosol)
   Genes: GPAM or GPAT3 or GPAT4
   Evidence: PMID 12573444, 17170135, 17389595

7. HMR_0488, EC 2.3.1.15
   myristoyl-CoA + sn-glycerol-3-phosphate => 1-acylglycerol-3P-myrist + CoA  (cytosol)
   Genes: GPAM or GPAT3 or GPAT4
   Evidence: PMID 12573444, 17170135, 17389595

8. HMR_0489, EC 2.3.1.15
   (9E)-tetradecenoyl-CoA + sn-glycerol-3-phosphate => 1-acylglycerol-3P-9-tetrade + CoA  (cytosol)
   Genes: GPAM or GPAT3 or GPAT4
   Evidence: PMID 12573444, 17170135, 17389595

9. HMR_0490, EC 2.3.1.15
   (7Z)-tetradecenoyl-CoA + 2 H+ + sn-glycerol-3-phosphate => 1-acylglycerol-3P-7-tetrade + CoA  (cytosol)
   Genes: GPAM or GPAT3 or GPAT4
   Evidence: PMID 12573444, 17170135, 17389595

10. HMR_0491, EC 2.3.1.15
   5-tetradecenoyl-CoA + sn-glycerol-3-phosphate => 1-acylglycerol-3P-5-tetrade + CoA  (cytosol)
   Genes: GPAM or GPAT3 or GPAT4
   Evidence: PMID 12573444, 17170135, 17389595

11. HMR_0492, EC 2.3.1.15
   pentadecanoyl-CoA + sn-glycerol-3-phosphate => 1-acylglycerol-3P-pentade + CoA  (cytosol)
   Genes: GPAM or GPAT3 or GPAT4
   Evidence: PMID 12573444, 17170135, 17389595

12. HMR_0493, EC 2.3.1.15
   palmitoyl-CoA + sn-glycerol-3-phosphate => 1-acylglycerol-3P-palm + CoA  (cytosol)
   Genes: GPAM or GPAT3 or GPAT4
   Evidence: PMID 12573444, 17170135, 17389595

13. HMR_0494, EC 2.3.1.15
   palmitoleoyl-CoA + sn-glycerol-3-phosphate => 1-acylglycerol-3P-palmn + CoA  (cytosol)
   Genes: GPAM or GPAT3 or GPAT4
   Evidence: PMID 12573444, 17170135, 17389595

14. HMR_0495, EC 2.3.1.15
   7-hexadecenoyl-CoA + sn-glycerol-3-phosphate => 1-acylglycerol-3P-7-hexade + CoA  (cytosol)
   Genes: GPAM or GPAT3 or GPAT4
   Evidence: PMID 12573444, 17170135, 17389595

15. HMR_0496, EC 2.3.1.15
   heptadecanoyl-CoA + sn-glycerol-3-phosphate => 1-acylglycerol-3P-heptade + CoA  (cytosol)
   Genes: GPAM or GPAT3 or GPAT4
   Evidence: PMID 12573444, 17170135, 17389595

16. HMR_0497, EC 2.3.1.15
   (10Z)-heptadecenoyl-CoA + sn-glycerol-3-phosphate => 1-acylglycerol-3P-10-heptade + CoA  (cytosol)
   Genes: GPAM or GPAT3 or GPAT4
   Evidence: PMID 12573444, 17170135, 17389595

17. HMR_0498, EC 2.3.1.15
   9-heptadecenoyl-CoA + sn-glycerol-3-phosphate => 1-acylglycerol-3P-9-heptade + CoA  (cytosol)
   Genes: GPAM or GPAT3 or GPAT4
   Evidence: PMID 12573444, 17170135, 17389595

18. HMR_0499, EC 2.3.1.15
   sn-glycerol-3-phosphate + stearoyl-CoA => 1-acylglycerol-3P-stea + CoA  (cytosol)
   Genes: GPAM or GPAT3 or GPAT4
   Evidence: PMID 12573444, 17170135, 17389595

19. HMR_0500, EC 2.3.1.15
   (13Z)-octadecenoyl-CoA + sn-glycerol-3-phosphate => 1-acylglycerol-3P-13-octade + CoA  (cytosol)
   Genes: GPAM or GPAT3 or GPAT4
   Evidence: PMID 12573444, 17170135, 17389595

20. HMR_0501, EC 2.3.1.15
   cis-vaccenoyl-CoA + sn-glycerol-3-phosphate => 1-acylglycerol-3P-cis-vac + CoA  (cytosol)
   Genes: GPAM or GPAT3 or GPAT4
   Evidence: PMID 12573444, 17170135, 17389595

21. HMR_0502, EC 2.3.1.15
   oleoyl-CoA + sn-glycerol-3-phosphate => 1-acylglycerol-3P-ol + CoA  (cytosol)
   Genes: GPAM or GPAT3 or GPAT4
   Evidence: PMID 12573444, 17170135, 17389595

22. HMR_0503, EC 2.3.1.15
   (9E)-octadecenoyl-CoA + sn-glycerol-3-phosphate => 1-acylglycerol-3P-9-octade + CoA  (cytosol)
   Genes: GPAM or GPAT3 or GPAT4
   Evidence: PMID 12573444, 17170135, 17389595

23. HMR_0504, EC 2.3.1.15
   (7Z)-octadecenoyl-CoA + sn-glycerol-3-phosphate => 1-acylglycerol-3P-7-octade + CoA  (cytosol)
   Genes: GPAM or GPAT3 or GPAT4
   Evidence: PMID 12573444, 17170135, 17389595

24. HMR_0505, EC 2.3.1.15
   (6Z,9Z)-octadecadienoyl-CoA + sn-glycerol-3-phosphate => 1-acylglycerol-3P-6,9-octa + CoA  (cytosol)
   Genes: GPAM or GPAT3 or GPAT4
   Evidence: PMID 12573444, 17170135, 17389595

25. HMR_0506, EC 2.3.1.15
   nonadecanoyl-CoA + sn-glycerol-3-phosphate => 1-acylglycerol-3P-nanode + CoA  (cytosol)
   Genes: GPAM or GPAT3 or GPAT4

26. HMR_0507, EC 2.3.1.15
   eicosanoyl-CoA + sn-glycerol-3-phosphate => 1-acylglycerol-3P-eico + CoA  (cytosol)
   Genes: GPAM or GPAT3 or GPAT4
   Evidence: PMID 12573444, 17170135, 17389595

27. HMR_0508, EC 2.3.1.15
   (13Z)-eicosenoyl-CoA + sn-glycerol-3-phosphate => 1-acylglycerol-3P-13-eicose + CoA  (cytosol)
   Genes: GPAM or GPAT3 or GPAT4
   Evidence: PMID 12573444, 17170135, 17389595

28. HMR_0509, EC 2.3.1.15
   (11Z)-eicosenoyl-CoA + sn-glycerol-3-phosphate => 1-acylglycerol-3P-11-eico + CoA  (cytosol)
   Genes: GPAM or GPAT3 or GPAT4
   Evidence: PMID 12573444, 17170135, 17389595

29. HMR_0510, EC 2.3.1.15
   9-eicosenoyl-CoA + sn-glycerol-3-phosphate => 1-acylglycerol-3P-9-eicose + CoA  (cytosol)
   Genes: GPAM or GPAT3 or GPAT4
   Evidence: PMID 12573444, 17170135, 17389595

30. HMR_0511, EC 2.3.1.15
   (8Z,11Z)-eicosadienoyl-CoA + sn-glycerol-3-phosphate => 1-acylglycerol-3P-8,11-eico + CoA  (cytosol)
   Genes: GPAM or GPAT3 or GPAT4
   Evidence: PMID 12573444, 17170135, 17389595

31. HMR_0512, EC 2.3.1.15
   (5Z,8Z,11Z)-eicosatrienoyl-CoA + sn-glycerol-3-phosphate => 1-acylglycerol-3P-5,8,11-eico + CoA  (cytosol)
   Genes: GPAM or GPAT3 or GPAT4
   Evidence: PMID 12573444, 17170135, 17389595

32. HMR_0513, EC 2.3.1.15
   heneicosanoyl-CoA + sn-glycerol-3-phosphate => 1-acylglycerol-3P-heneico + CoA  (cytosol)
   Genes: GPAM or GPAT3 or GPAT4

33. HMR_0514, EC 2.3.1.15
   docosanoyl-CoA + sn-glycerol-3-phosphate => 1-acylglycerol-3P-docosa + CoA  (cytosol)
   Genes: GPAM or GPAT3 or GPAT4
   Evidence: PMID 12573444, 17170135, 17389595

34. HMR_0515, EC 2.3.1.15
   (13Z)-docosenoyl-CoA + sn-glycerol-3-phosphate => 1-acylglycerol-3P-13-docose + CoA  (cytosol)
   Genes: GPAM or GPAT3 or GPAT4
   Evidence: PMID 12573444, 17170135, 17389595

35. HMR_0516, EC 2.3.1.15
   (11Z)-docosenoyl-CoA + sn-glycerol-3-phosphate => 1-acylglycerol-3P-11-docose + CoA  (cytosol)
   Genes: GPAM or GPAT3 or GPAT4
   Evidence: PMID 12573444, 17170135, 17389595

36. HMR_0517, EC 2.3.1.15
   sn-glycerol-3-phosphate + tricosanoyl-CoA => 1-acylglycerol-3P-trico + CoA  (cytosol)
   Genes: GPAM or GPAT3 or GPAT4
   Evidence: PMID 12573444, 17170135, 17389595

37. HMR_0518, EC 2.3.1.15
   sn-glycerol-3-phosphate + tetracosanoyl-CoA => 1-acylglycerol-3P-tetraco + CoA  (cytosol)
   Genes: GPAM or GPAT3 or GPAT4
   Evidence: PMID 12573444, 17170135, 17389595

38. HMR_0519, EC 2.3.1.15
   (15Z)-tetracosenoyl-CoA + sn-glycerol-3-phosphate => 1-acylglycerol-3P-15-tetra + CoA  (cytosol)
   Genes: GPAM or GPAT3 or GPAT4
   Evidence: PMID 12573444, 17170135, 17389595

39. HMR_0520, EC 2.3.1.15
   hexacosanoyl-CoA + sn-glycerol-3-phosphate => 1-acylglycerol-3P-hexacosa + CoA  (cytosol)
   Genes: GPAM or GPAT3 or GPAT4
   Evidence: PMID 12573444, 17170135, 17389595

40. HMR_0521, EC 2.3.1.15
   hexacosenoyl-CoA + sn-glycerol-3-phosphate => 1-acylglycerol-3P-hexecose + CoA  (cytosol)
   Genes: GPAM or GPAT3 or GPAT4
   Evidence: PMID 12573444, 17170135, 17389595

41. HMR_0522, EC 2.3.1.15
   linolenoyl-CoA + sn-glycerol-3-phosphate => 1-acylglycerol-3P-linolen + CoA  (cytosol)
   Genes: GPAM or GPAT3 or GPAT4
   Evidence: PMID 12573444, 17170135, 17389595

42. HMR_0523, EC 2.3.1.15
   (6Z,9Z,12Z,15Z)-octadecatetraenoyl-CoA + sn-glycerol-3-phosphate => 1-acylglycerol-3P-6,9,12,15-octa + CoA  (cytosol)
   Genes: GPAM or GPAT3 or GPAT4
   Evidence: PMID 12573444, 17170135, 17389595

43. HMR_0524, EC 2.3.1.15
   (8Z,11Z,14Z,17Z)-eicosatetraenoyl-CoA + sn-glycerol-3-phosphate => 1-acylglycerol-3P-8,11,14,17-eico + CoA  (cytosol)
   Genes: GPAM or GPAT3 or GPAT4
   Evidence: PMID 12573444, 17170135, 17389595

44. HMR_0525, EC 2.3.1.15
   (5Z,8Z,11Z,14Z,17Z)-eicosapentaenoyl-CoA + sn-glycerol-3-phosphate => 1-acylglycerol-3P-5,8,11,14,17-eico + CoA  (cytosol)
   Genes: GPAM or GPAT3 or GPAT4
   Evidence: PMID 12573444, 17170135, 17389595

45. HMR_0526, EC 2.3.1.15
   (7Z,10Z,13Z,16Z,19Z)-docosapentaenoyl-CoA + sn-glycerol-3-phosphate => 1-acylglycerol-3P-7,10,13,16,19-docosa + CoA  (cytosol)
   Genes: GPAM or GPAT3 or GPAT4
   Evidence: PMID 12573444, 17170135, 17389595

46. HMR_0527, EC 2.3.1.15
   (9Z,12Z,15Z,18Z,21Z)-tetracosapentaenoyl-CoA + sn-glycerol-3-phosphate => 1-acylglycerol-3P-9,12,15,18,21-tetra + CoA  (cytosol)
   Genes: GPAM or GPAT3 or GPAT4
   Evidence: PMID 12573444, 17170135, 17389595

47. HMR_0528, EC 2.3.1.15
   (6Z,9Z,12Z,15Z,18Z,21Z)-tetracosahexaenoyl-CoA + sn-glycerol-3-phosphate => 1-acylglycerol-3P-6,9,12,15,18,21-tetra + CoA  (cytosol)
   Genes: GPAM or GPAT3 or GPAT4
   Evidence: PMID 12573444, 17170135, 17389595

48. HMR_0529, EC 2.3.1.15
   (4Z,7Z,10Z,13Z,16Z,19Z)-docosahexaenoyl-CoA + sn-glycerol-3-phosphate => 1-acylglycerol-3P-4,7,10,13,16,19-doco + CoA  (cytosol)
   Genes: GPAM or GPAT3 or GPAT4
   Evidence: PMID 12573444, 17170135, 17389595

49. HMR_0530, EC 2.3.1.15
   (11Z,14Z,17Z)-eicosatrienoyl-CoA + sn-glycerol-3-phosphate => 1-acylglycerol-3P-11,14,17-eico + CoA  (cytosol)
   Genes: GPAM or GPAT3 or GPAT4
   Evidence: PMID 12573444, 17170135, 17389595

50. HMR_0531, EC 2.3.1.15
   13,16,19-docosatrienoyl-CoA + sn-glycerol-3-phosphate => 1-acylglycerol-3P-13,16,19-doco + CoA  (cytosol)
   Genes: GPAM or GPAT3 or GPAT4
   Evidence: PMID 12573444, 17170135, 17389595

51. HMR_0532, EC 2.3.1.15
   10,13,16,19-docosatetraenoyl-CoA + sn-glycerol-3-phosphate => 1-acylglycerol-3P-10,13,16,19-doco + CoA  (cytosol)
   Genes: GPAM or GPAT3 or GPAT4
   Evidence: PMID 12573444, 17170135, 17389595

52. HMR_0533, EC 2.3.1.15
   12,15,18,21-tetracosatetraenoyl-CoA + sn-glycerol-3-phosphate => 1-acylglycerol-3P-12,15,18,21-tetra + CoA  (cytosol)
   Genes: GPAM or GPAT3 or GPAT4
   Evidence: PMID 12573444, 17170135, 17389595

53. HMR_0534, EC 2.3.1.15
   linoleoyl-CoA + sn-glycerol-3-phosphate => 1-acylglycerol-3P-lin + CoA  (cytosol)
   Genes: GPAM or GPAT3 or GPAT4
   Evidence: PMID 12573444, 17170135, 17389595

54. HMR_0535, EC 2.3.1.15
   gamma-linolenoyl-CoA + sn-glycerol-3-phosphate => 1-acylglycerol-3P-gamma-lin + CoA  (cytosol)
   Genes: GPAM or GPAT3 or GPAT4
   Evidence: PMID 12573444, 17170135, 17389595

55. HMR_0536, EC 2.3.1.15
   dihomo-gamma-linolenoyl-CoA + sn-glycerol-3-phosphate => 1-acylglycerol-3P-dihomo-gamma + CoA  (cytosol)
   Genes: GPAM or GPAT3 or GPAT4
   Evidence: PMID 12573444, 17170135, 17389595

56. HMR_0537, EC 2.3.1.15
   arachidonyl-CoA + sn-glycerol-3-phosphate => 1-acylglycerol-3P-arach + CoA  (cytosol)
   Genes: GPAM or GPAT3 or GPAT4
   Evidence: PMID 12573444, 17170135, 17389595

57. HMR_0538, EC 2.3.1.15
   (7Z,10Z,13Z,16Z)-docosatetraenoyl-CoA + sn-glycerol-3-phosphate => 1-acylglycerol-3P-7,10,13,16-docosa + CoA  (cytosol)
   Genes: GPAM or GPAT3 or GPAT4
   Evidence: PMID 12573444, 17170135, 17389595

58. HMR_0539, EC 2.3.1.15
   (9Z,12Z,15Z,18Z)-tetracosatetraenoyl-CoA + sn-glycerol-3-phosphate => 1-acylglycerol-3P-9,12,15,18-tetraco + CoA  (cytosol)
   Genes: GPAM or GPAT3 or GPAT4
   Evidence: PMID 12573444, 17170135, 17389595

59. HMR_0540, EC 2.3.1.15
   (6Z,9Z,12Z,15Z,18Z)-tetracosapentaenoyl-CoA + sn-glycerol-3-phosphate => 1-acylglycerol-3P-6,9,12,15,18-tetraco + CoA  (cytosol)
   Genes: GPAM or GPAT3 or GPAT4
   Evidence: PMID 12573444, 17170135, 17389595

60. HMR_0541, EC 2.3.1.15
   (4Z,7Z,10Z,13Z,16Z)-docosapentaenoyl-CoA + sn-glycerol-3-phosphate => 1-acylglycerol-3P-4,7,10,13,16-docosa + CoA  (cytosol)
   Genes: GPAM or GPAT3 or GPAT4
   Evidence: PMID 12573444, 17170135, 17389595

61. HMR_0542, EC 2.3.1.15
   (11Z,14Z)-eicosadienoyl-CoA + sn-glycerol-3-phosphate => 1-acylglycerol-3P-11,14-eicosa + CoA  (cytosol)
   Genes: GPAM or GPAT3 or GPAT4
   Evidence: PMID 12573444, 17170135, 17389595

62. HMR_0543, EC 2.3.1.15
   (13Z,16Z)-docosadienoyl-CoA + sn-glycerol-3-phosphate => 1-acylglycerol-3P-13,16-docosa + CoA  (cytosol)
   Genes: GPAM or GPAT3 or GPAT4
   Evidence: PMID 12573444, 17170135, 17389595

63. HMR_0544, EC 2.3.1.15
   10,13,16-docosatrienoyl-CoA + sn-glycerol-3-phosphate => 1-acylglycerol-3P-10,13,16-docosa + CoA  (cytosol)
   Genes: GPAM or GPAT3 or GPAT4
   Evidence: PMID 12573444, 17170135, 17389595

64. HMR_0673, EC 2.7.1.94
   1-acylglycerol-LD-TG1 pool + ATP => 1-acylglycerol-3P-LD-TG1 pool + ADP  (cytosol)
   Genes: AGK

65. HMR_0588, EC 2.3.1.51
   1-acylglycerol-3P-LD-TG1 pool + acyl-CoA-LD-TG2 pool => CoA + phosphatidate-LD-TAG pool  (cytosol)
   Genes: ABHD5 or AGPAT4 or MBOAT2 or AGPAT5 or AGPAT3 or AGPAT2 or MBOAT1 or LCLAT1 or AGPAT1
   Evidence: PMID 16620771

66. HMR_0596, EC 3.1.3.4
   H2O + phosphatidate-LD-TAG pool => 1,2-diacylglycerol-LD-TAG pool + Pi  (cytosol)
   Genes: PLPP1 or LPIN2 or PLPPR2 or LPIN1 or PLPP5
   Evidence: PMID 15258914, 8403799

67. HMR_0674, EC 2.7.1.94
   1-acylglycerol-LD-PC pool + ATP => 1-acylglycerol-3P-LD-PC pool + ADP + H+  (cytosol)
   Genes: AGK

68. HMR_0675, EC 2.7.1.94
   1-acylglycerol-LD-PE pool + ATP => 1-acylglycerol-3P-LD-PE pool + ADP + H+  (cytosol)
   Genes: AGK

69. HMR_0676, EC 2.7.1.94
   1-acylglycerol-LD-PS pool + ATP => 1-acylglycerol-3P-LD-PS pool + ADP + H+  (cytosol)
   Genes: AGK

70. HMR_0677, EC 2.7.1.94
   1-acylglycerol-LD-PI pool + ATP => 1-acylglycerol-3P-LD-PI pool + ADP + H+  (cytosol)
   Genes: AGK

71. Acylglycerol Kinase (HMR_0678), EC 2.7.1.94
   1-acylglycerol-LD-SM pool + ATP => 1-acylglycerol-3P-LD-SM pool + ADP + H+  (cytosol)
   Genes: AGK

72. HMR_5254, EC 3.1.1.4
   H2O + PC-LD pool => 2-lysolecithin pool + fatty acid-LD-PC pool  (lysosome)
   Genes: PLA2G4C or PLA2G12A or JMJD7-PLA2G4B or PLAAT3 or PLA2G6 or PLA2G4B
   Evidence: PMID 11275266, 14744027, 7356635

73. HMR_7599, EC 2.7.8.1
   1-alkyl-2-acylglycerol + CDP-ethanolamine => 1-alkyl-2-acylglycerophosphoethanolamine + CMP  (cytosol)
   Genes: CEPT1 or SELENOI